# De Novo Triacylglycerol Biosynthesis TG(a-21:0/18:0/i-18:0) (SMP0106794, PW107835)

Organism: Rattus norvegicus
Category: Metabolic

## Description
A triglyceride (TG, triacylglycerol, TAG, or triacylglyceride) is an ester derived from glycerol and three fatty acids. Triglycerides are the main constituents of body fat in humans and other animals, as well as vegetable fat. They are also present in the blood to enable the bidirectional transference of adipose fat and blood glucose from the liver, and are a major component of human skin oils (Wikipedia). De novo biosynthesis of triglycerides is also known as the phosphatidic acid pathway, and it is mainly associated with the liver and adipose tissue. All membrane-localized enzymes are coloured dark green in the image. First, dihydroxyacetone phosphate (or glycerone phosphate) from glycolysis is used by the cytosolic enzyme glycerol-3-phosphate dehydrogenase [NAD(+)] to synthesize sn-glycerol 3-phosphate. Second, the mitochondrial outer membrane enzyme glycerol-3-phosphate acyltransferase esterifies an acyl-group to the sn-1 position of sn-glycerol 3-phosphate to form 1-acyl-sn-glycerol 3-phosphate (lysophosphatidic acid or LPA). The next three steps are localized to the endoplasmic reticulum membrane. The enzyme 1-acyl-sn-glycerol-3-phosphate acyltransferase converts LPA into phosphatidic acid (1,2-diacyl-sn-glycerol 3-phosphate) by esterifying an acyl-group to the sn-2 position of the glycerol backbone. Next, magnesium-dependent phosphatidate phosphatase catalyzes the conversion of phosphatidic acid into diacylglycerol. Last, the enzyme diacylglycerol O-acyltransferase synthesizes triacylglycerol from diacylglycerol and a fatty acyl-CoA.

## Steps
1. NADH + Dihydroxyacetone phosphate + Hydrogen Ion => NAD + Glycerol 3-phosphate; enzyme: Glycerol-3-phosphate dehydrogenase [NAD(+)], cytoplasmic (Gpd1l)
2. Anteisoheneicosanoyl-CoA + Glycerol 3-phosphate => Coenzyme A + LPA(a-21:0/0:0); enzyme: Glycerol-3-phosphate acyltransferase 2, mitochondrial (Gpat2)
3. Transport: LPA(a-21:0/0:0) [Mitochondrial Outer Membrane] => LPA(a-21:0/0:0) [Endoplasmic Reticulum Membrane]
4. Stearoyl-CoA + LPA(a-21:0/0:0) => Coenzyme A + PA(a-21:0/18:0); enzyme: 1-acylglycerol-3-phosphate O-acyltransferase 1
5. Water + PA(a-21:0/18:0) => DG(a-21:0/18:0/0:0) + Phosphate; enzyme: Lipin 2
6. DG(a-21:0/18:0/0:0) + Isooctadecanoyl-CoA => Coenzyme A + TG(a-21:0/18:0/i-18:0); enzyme: Diacylglycerol O-acyltransferase (Dgat1)

## Linked pathways
Glycolysis via Dihydroxyacetone phosphate

## Proteins
Glycerol-3-phosphate dehydrogenase [NAD(+)] (Gpd1l, D3ZAP9); Glycerol-3-phosphate acyltransferase 2, mitochondrial (Gpat2, D3ZI76); 1-acylglycerol-3-phosphate O-acyltransferase 1; Lipin 2; Diacylglycerol O-acyltransferase 1 (Dgat1, Q9ERM3)

## Metabolites
Anteisoheneicosanoyl-CoA; Coenzyme A; DG(a-21:0/18:0/0:0); Dihydroxyacetone phosphate; Glycerol 3-phosphate; Hydrogen Ion; Isooctadecanoyl-CoA; LPA(a-21:0/0:0); NAD; NADH; PA(a-21:0/18:0); Phosphate; Stearoyl-CoA; TG(a-21:0/18:0/i-18:0); Water